A KEGG organism pathway
Organism: Brucella canis RM6/66 (Prokaryotes > Bacteria > Alphaproteobacteria > Brucella)
The steps and any description are KEGG's general ones. This genome's genes are matched to them by orthology.

## Interactions and regulation (reference wiring, genes placed by orthology)
  DK60_1952 [MMAB] activates Cob(II)alamin by binding.
  Cobamide coenzyme activates DK60_1236 [MUT].

## Genes
  DK60_1952: cob(I)alamin adenosyltransferase [K00798; EC 2.5.1.17]
  DK60_1236: hypothetical protein [K01847; EC 5.4.99.2]
  metH (DK60_290): methionine synthase [K00548; EC 2.1.1.13]

Name of this pathway: Cobalamin transport and metabolism - Brucella canis RM6/66
KEGG pathway bcar04980
Class: Organismal Systems > Digestive system
